RNA polymerase - Mycobacterium sp. JLS
KEGG pathway mjl03020
Organism: Mycobacterium sp. JLS (Prokaryotes > Bacteria > Actinomycetota > Mycobacterium)
Derived from the reference map by orthology, which does not show that the pathway is active here.
Class: Genetic Information Processing > Transcription

[Genes]
  Mjls_0997: DNA-directed RNA polymerase subunit beta [K03043; EC 2.7.7.6]
  Mjls_0998: DNA-directed RNA polymerase subunit beta' [K03046; EC 2.7.7.6]
  Mjls_1142: DNA-directed RNA polymerase subunit alpha [K03040; EC 2.7.7.6]
  Mjls_2412: DNA-directed RNA polymerase, omega subunit [K03060; EC 2.7.7.6]
